Diterpenoid biosynthesis in an organism or community that the file does not name
Subsystem of Cherry (AsaLap/PlantGEMs), a genome-scale metabolic model of an organism or community that the file does not name. It holds 20 reactions and 18 genes.

1. copalyl diphosphate synthase / CPS / ent-kaurene synthetase A (GA1), EC 5.5.1.13
   Geranylgeranyl diphosphate → ent-Copalyl diphosphate  (cytosol)
   Genes: mRNA:PAV08_REGINAg0399071

2. ent-kaurene synthase / ent-kaurene synthetase B (KS) (GA2), EC 4.2.3.19
   ent-Copalyl diphosphate → ent-Kaurene + Pyrophosphate_c  (cytosol)
   Genes: mRNA:PAV04_REGINAg0201591 or mRNA:PAV04_REGINAg0218851

3. cytochrome P450 ent-kaurene oxidase (GA3), EC 1.14.13.78
   ent-Kaurene + Oxygen_c + NADPH + H+_c → Kaur-16-en-18-ol + H2O_c + NADP+  (cytosol)
   Genes: mRNA:PAV01_REGINAg0057061

4. cytochrome P450 ent-kaurene oxidase (GA3), EC 1.14.13.78
   Kaur-16-en-18-ol + Oxygen_c + H+_c + NADPH → Kaur-16-en-18-al + 2 H2O_c + NADP+  (cytosol)
   Genes: mRNA:PAV01_REGINAg0057061

5. cytochrome P450 ent-kaurene oxidase (GA3), EC 1.14.13.78
   Kaur-16-en-18-al + Oxygen_c + NADPH → Kaur-16-en-18-oic acid + H2O_c + NADP+  (cytosol)
   Genes: mRNA:PAV01_REGINAg0057061

6. ent-kaurenoic acid hydroxylase, putative / cytochrome P450, putative, EC 1.14.13.79
   Kaur-16-en-18-oic acid + Oxygen_c + H+_c + NADPH → ent-7alpha-Hydroxykaur-16-en-19-oic acid + H2O_c + NADP+  (cytosol)
   Genes: mRNA:PAV02_REGINAg0106751 or mRNA:PAV02_REGINAg0106591 or mRNA:PAV02_REGINAg0106741 or mRNA:PAV02_REGINAg0106611 or mRNA:PAV05_REGINAg0230501 or mRNA:PAV05_REGINAg0230491

7. ent-kaurenoic acid hydroxylase, putative / cytochrome P450, putative, EC 1.14.13.79
   ent-7alpha-Hydroxykaur-16-en-19-oic acid + Oxygen_c + H+_c + NADPH → Gibberellin A12 aldehyde + 2 H2O_c + NADP+  (cytosol)
   Genes: mRNA:PAV02_REGINAg0106751 or mRNA:PAV02_REGINAg0106591 or mRNA:PAV02_REGINAg0106741 or mRNA:PAV02_REGINAg0106611 or mRNA:PAV05_REGINAg0230501 or mRNA:PAV05_REGINAg0230491

8. ent-kaurenoic acid hydroxylase, putative / cytochrome P450, putative, EC 1.14.13.79
   Gibberellin A12 aldehyde + Oxygen_c + NADPH → Gibberellin A12 + H2O_c + NADP+  (cytosol)
   Genes: mRNA:PAV02_REGINAg0106751 or mRNA:PAV02_REGINAg0106591 or mRNA:PAV02_REGINAg0106741 or mRNA:PAV02_REGINAg0106611 or mRNA:PAV05_REGINAg0230501 or mRNA:PAV05_REGINAg0230491

9. gibberellin 20-oxidase, EC 1.14.11.12
   Gibberellin A12 + 2-Oxoglutarate_c + Oxygen_c → Gibberellin A15 open lactone + Succinate_c + CO2_c  (cytosol)
   Genes: mRNA:PAV02_REGINAg0113621 or mRNA:PAV01_REGINAg0075731 or mRNA:PAV01_REGINAg0075791 or mRNA:PAV01_REGINAg0075721 or mRNA:PAV01_REGINAg0063841

10. gibberellin 20-oxidase, EC 1.14.11.12
   Gibberellin A15 open lactone + 2-Oxoglutarate_c + Oxygen_c → Gibberellin A24 + Succinate_c + CO2_c + H2O_c  (cytosol)
   Genes: mRNA:PAV02_REGINAg0113621 or mRNA:PAV01_REGINAg0075731 or mRNA:PAV01_REGINAg0075791 or mRNA:PAV01_REGINAg0075721 or mRNA:PAV01_REGINAg0063841

11. gibberellin 20-oxidase, EC 1.14.11.12
   Gibberellin A24 → Gibberellin A9 + CO2_c  (cytosol)
   Genes: mRNA:PAV02_REGINAg0113621 or mRNA:PAV01_REGINAg0075731 or mRNA:PAV01_REGINAg0075791 or mRNA:PAV01_REGINAg0075721 or mRNA:PAV01_REGINAg0063841

12. gibberellin 3-beta-dioxygenase / gibberellin 3 beta-hydroxylase (GA4), EC 1.14.11.15
   Gibberellin A9 + 2-Oxoglutarate_c + Oxygen_c → Gibberellin A4 + Succinate_c + CO2_c  (cytosol)
   Genes: mRNA:PAV03_REGINAg0149251 or mRNA:PAV03_REGINAg0149251

13. gibberellin 2-oxidase / GA2-oxidase (GA2OX2), EC 1.14.11.13
   Gibberellin A4 + 2-Oxoglutarate_c + Oxygen_c → Gibberellin A34 + Succinate_c + CO2_c  (cytosol)
   Genes: mRNA:PAV04_REGINAg0205591 or mRNA:PAV04_REGINAg0195141 or mRNA:PAV04_REGINAg0195141 or mRNA:PAV04_REGINAg0205591

14. gibberellin 2-oxidase / GA2-oxidase (GA2OX2), EC 1.14.11.13
   Gibberellin A9 + 2-Oxoglutarate_c + Oxygen_c → Gibberellin A51 + Succinate_c + CO2_c  (cytosol)
   Genes: mRNA:PAV04_REGINAg0205591 or mRNA:PAV04_REGINAg0195141 or mRNA:PAV04_REGINAg0195141 or mRNA:PAV04_REGINAg0205591

15. ent-kaurenoic acid hydroxylase, putative / cytochrome P450, putative, EC 1.14.13.79
   ent-7alpha-Hydroxykaur-16-en-19-oic acid + Oxygen_c + H+_c + NADPH → 6beta,7beta-Dihydroxykaurenoic acid + H2O_c + NADP+  (cytosol)
   Genes: mRNA:PAV02_REGINAg0106751 or mRNA:PAV02_REGINAg0106591 or mRNA:PAV02_REGINAg0106741 or mRNA:PAV02_REGINAg0106611 or mRNA:PAV05_REGINAg0230501 or mRNA:PAV05_REGINAg0230491

16. gibberellin 2-oxidase / GA2-oxidase (GA2OX2), EC 1.14.11.13
   Gibberellin A1 + 2-Oxoglutarate_c + Oxygen_c → 2beta-Hydroxygibberellin 1 + Succinate_c + CO2_c  (cytosol)
   Genes: mRNA:PAV04_REGINAg0205591 or mRNA:PAV04_REGINAg0195141 or mRNA:PAV04_REGINAg0195141 or mRNA:PAV04_REGINAg0205591

17. gibberellin 20-oxidase, EC 1.14.11.12
   Gibberellin A53 + 2-Oxoglutarate_c + Oxygen_c → Gibberellin A44 diacid + Succinate_c + CO2_c  (cytosol)
   Genes: mRNA:PAV02_REGINAg0113621 or mRNA:PAV01_REGINAg0075731 or mRNA:PAV01_REGINAg0075791 or mRNA:PAV01_REGINAg0075721 or mRNA:PAV01_REGINAg0063841

18. gibberellin 20-oxidase, EC 1.14.11.12
   Gibberellin A44 diacid + 2-Oxoglutarate_c + Oxygen_c → Gibberellin A19 + Succinate_c + CO2_c + H2O_c  (cytosol)
   Genes: mRNA:PAV02_REGINAg0113621 or mRNA:PAV01_REGINAg0075731 or mRNA:PAV01_REGINAg0075791 or mRNA:PAV01_REGINAg0075721 or mRNA:PAV01_REGINAg0063841

19. gibberellin 20-oxidase, EC 1.14.11.12
   Gibberellin A19 → Gibberellin A20 + CO2_c  (cytosol)
   Genes: mRNA:PAV02_REGINAg0113621 or mRNA:PAV01_REGINAg0075731 or mRNA:PAV01_REGINAg0075791 or mRNA:PAV01_REGINAg0075721 or mRNA:PAV01_REGINAg0063841

20. gibberellin 2-oxidase / GA2-oxidase (GA2OX2), EC 1.14.11.13
   Gibberellin A20 + 2-Oxoglutarate_c + Oxygen_c → Gibberellin A29 + Succinate_c + CO2_c  (cytosol)
   Genes: mRNA:PAV04_REGINAg0205591 or mRNA:PAV04_REGINAg0195141 or mRNA:PAV04_REGINAg0195141 or mRNA:PAV04_REGINAg0205591